Valine, leucine and isoleucine biosynthesis in Anaerostipes hadrus 2 (metagenomic species pangenome msp_0554)
Subsystem of Gut microbiome atlas model msp_0554, a genome-scale metabolic model of Anaerostipes hadrus 2 (metagenomic species pangenome msp_0554). It holds 13 reactions.
The model file names no subsystems; reactions are grouped by the subsystem or pathway that their identifiers have in BiGG, VMH, KEGG or MetaCyc, so a group may be only a fragment of its pathway.

reaction | equation | compartment | EC | gene rule | PMID
rxn00735 | NADH + CO2 + 2-Oxobutyrate <=> NAD + D-erythro-3-Methylmalate | cytosol | 1.1.1.85 | - | -
rxn02751 | H2O + Citraconate <=> D-erythro-3-Methylmalate | cytosol | - | - | -
L-Valine:pyruvate aminotransferase | Pyruvate + L-Valine <=> L-Alanine + 3-Methyl-2-oxobutanoate | cytosol | 2.6.1.66 | - | -
3-Carboxy-3-hydroxy-4-methylpentanoate 3-methyl-2-oxobutanoate-lyase | H2O + Acetyl-CoA + 3-Methyl-2-oxobutanoate => CoA + H+ + 2-Isopropylmalate | cytosol | 2.3.3.13, 4.1.3.12 | - | -
2-Isopropylmalate hydro-lyase | 2-Isopropylmalate <=> H2O + 2-Isopropylmaleate | cytosol | 4.2.1.33 | - | -
3-Isopropylmalate hydro-lyase | 3-Isopropylmalate <=> H2O + 2-Isopropylmaleate | cytosol | 4.2.1.33 | - | -
(R)-2-Methylmalate hydro-lyase | D-Citramalate <=> H2O + Citraconate | cytosol | 4.2.1.35 | - | -
3-Isopropylmalate:NAD+ oxidoreductase | NAD + 3-Isopropylmalate <=> NADH + H+ + 2-isopropyl-3-oxosuccinate | cytosol | 1.1.1.85 | - | -
(R)-2,3-Dihydroxy-3-methylbutanoate:NADP+ oxidoreductase | NADPH + H+ + 2-Oxo-3-hydroxyisovalerate => NADP + 2,3-Dihydroxy-isovalerate | cytosol | 1.1.1.86 | - | -
2-aceto-2-hydroxybutanoate synthase | Pyruvate + H+ + 2-Oxobutyrate => CO2 + 2-Aceto-2-hydroxybutanoate | cytosol | 4.1.3.18 | - | -
(S)-2-Aceto-2-hydroxybutanoate:NADP+ oxidoreductase (isomerizing) | 2-Aceto-2-hydroxybutanoate <=> (R)-3-Hydroxy-3-methyl-2-oxopentanoate | cytosol | 1.1.1.86, 5.4.99.3 | - | -
(R)-2,3-Dihydroxy-3-methylpentanoate:NADP+ oxidoreductase | NADPH + H+ + (R)-3-Hydroxy-3-methyl-2-oxopentanoate => NADP + 2,3-Dihydroxy-3-methylvalerate | cytosol | 1.1.1.86 | - | -
(R)-2,3-Dihydroxy-3-methylpentanoate hydro-lyase | 2,3-Dihydroxy-3-methylvalerate => H2O + 3MOP | cytosol | 4.2.1.9 | - | -